# Carbon metabolism - Staphylococcus xylosus HKUOPL8
KEGG pathway sxy01200
Organism: Staphylococcus xylosus HKUOPL8 (Prokaryotes > Bacteria > Bacilli > Staphylococcus)
The steps and any description are KEGG's general ones. This genome's genes are matched to them by orthology.
Class: Pathway map

## Glycolysis (Embden-Meyerhof pathway), glucose => pyruvate (module M00001, complete in this genome)
(1) alpha-D-Glucose => alpha-D-Glucose 6-phosphate. ATP + alpha-D-Glucose <=> ADP + alpha-D-Glucose 6-phosphate (R01786, EC 2.7.1.2). Catalysed by glucokinase: BE24_05075.
(2) alpha-D-Glucose 6-phosphate <=> D-Fructose 6-phosphate (R13199, EC 5.3.1.9). Catalysed by glucose-6-phosphate isomerase: BE24_02210.
(3) D-Fructose 6-phosphate => D-Fructose 1,6-bisphosphate. ATP + D-Fructose 6-phosphate <=> ADP + D-Fructose 1,6-bisphosphate (R00756, EC 2.7.1.11). Catalysed by 6-phosphofructokinase 1: BE24_06130.
(4) D-Fructose 1,6-bisphosphate <=> Glycerone phosphate + D-Glyceraldehyde 3-phosphate (R01068, EC 4.1.2.13). Catalysed by fructose-bisphosphate aldolase, class I: BE24_10980; fructose-bisphosphate aldolase, class II: BE24_08095.
(5) Glycerone phosphate <=> D-Glyceraldehyde 3-phosphate. D-Glyceraldehyde 3-phosphate <=> Glycerone phosphate (R01015, EC 5.3.1.1). Catalysed by triosephosphate isomerase (TIM): tpiA (BE24_01655).
(6) D-Glyceraldehyde 3-phosphate <=> 3-Phospho-D-glyceroyl phosphate. D-Glyceraldehyde 3-phosphate + Orthophosphate + NAD+ <=> 3-Phospho-D-glyceroyl phosphate + NADH + H+ (R01061, EC 1.2.1.12, 1.2.1.59). Catalysed by glyceraldehyde 3-phosphate dehydrogenase (phosphorylating): BE24_01645; glyceraldehyde-3-phosphate dehydrogenase (NAD(P)+) (phosphorylating): BE24_06075. Alternatively: D-Glyceraldehyde 3-phosphate + Orthophosphate + NADP+ <=> 3-Phospho-D-glyceroyl phosphate + NADPH + H+ (R01063, EC 1.2.1.59). Catalysed by glyceraldehyde-3-phosphate dehydrogenase (NAD(P)+) (phosphorylating): BE24_06075.
(7) 3-Phospho-D-glyceroyl phosphate <=> 3-Phospho-D-glycerate. ATP + 3-Phospho-D-glycerate <=> ADP + 3-Phospho-D-glyceroyl phosphate (R01512, EC 2.7.2.3). Catalysed by phosphoglycerate kinase: BE24_01650.
(8) 3-Phospho-D-glycerate <=> 2-Phospho-D-glycerate. 2-Phospho-D-glycerate <=> 3-Phospho-D-glycerate (R01518, EC 5.4.2.11, 5.4.2.12). Catalysed by 2,3-bisphosphoglycerate-dependent phosphoglycerate mutase: gpmA (BE24_09590), BE24_13215; 2,3-bisphosphoglycerate-independent phosphoglycerate mutase: BE24_01660.
(9) 2-Phospho-D-glycerate <=> Phosphoenolpyruvate. 2-Phospho-D-glycerate <=> Phosphoenolpyruvate + H2O (R00658, EC 4.2.1.11). Catalysed by enolase 1/2/3: eno (BE24_01665).
(10) Phosphoenolpyruvate => Pyruvate. ATP + Pyruvate <=> ADP + Phosphoenolpyruvate (R00200, EC 2.7.1.40). Catalysed by pyruvate kinase: BE24_06125.

## Citrate cycle (TCA cycle, Krebs cycle) (module M00009, complete in this genome)
(1) Acetyl-CoA + Oxaloacetate <=> Citrate. Citrate + CoA <=> Acetyl-CoA + H2O + Oxaloacetate (R00351, EC 2.3.3.1, 2.3.3.5). Catalysed by citrate synthase: BE24_06115.
(2) Citrate => Isocitrate. Citrate <=> cis-Aconitate + H2O (R01325, EC 4.2.1.3). Catalysed by aconitate hydratase: BE24_04045. Then: Isocitrate <=> cis-Aconitate + H2O (R01900, EC 4.2.1.3). Catalysed by aconitate hydratase: BE24_04045. Alternatively: Citrate <=> Isocitrate (R01324, EC 4.2.1.3). Catalysed by aconitate hydratase: BE24_04045.
(3) Isocitrate => 2-Oxoglutarate. Isocitrate + NADP+ <=> Oxalosuccinate + NADPH + H+ (R01899, EC 1.1.1.42). Catalysed by isocitrate dehydrogenase: BE24_06110. Then: Oxalosuccinate <=> 2-Oxoglutarate + CO2 (R00268, EC 1.1.1.42). Catalysed by isocitrate dehydrogenase: BE24_06110. Alternatively: Isocitrate + NADP+ <=> 2-Oxoglutarate + CO2 + NADPH + H+ (R00267, EC 1.1.1.42). Catalysed by isocitrate dehydrogenase: BE24_06110.
(4) 2-Oxoglutarate + Enzyme N6-(lipoyl)lysine => [Dihydrolipoyllysine-residue succinyltransferase] S-succinyldihydrolipoyllysine. 2-Oxoglutarate + Thiamin diphosphate <=> 3-Carboxy-1-hydroxypropyl-ThPP + CO2 (R00621, EC 1.2.4.2). Catalysed by 2-oxoglutarate dehydrogenase E1 component: BE24_04470. Then: 3-Carboxy-1-hydroxypropyl-ThPP + Enzyme N6-(lipoyl)lysine <=> [Dihydrolipoyllysine-residue succinyltransferase] S-succinyldihydrolipoyllysine + Thiamin diphosphate (R03316, EC 1.2.4.2). Catalysed by 2-oxoglutarate dehydrogenase E1 component: BE24_04470. Alternatively: 2-Oxoglutarate + Enzyme N6-(lipoyl)lysine <=> [Dihydrolipoyllysine-residue succinyltransferase] S-succinyldihydrolipoyllysine + CO2 (R01700, EC 1.2.4.2). Catalysed by 2-oxoglutarate dehydrogenase E1 component: BE24_04470.
(5) [Dihydrolipoyllysine-residue succinyltransferase] S-succinyldihydrolipoyllysine => Succinyl-CoA + Enzyme N6-(dihydrolipoyl)lysine. Succinyl-CoA + Enzyme N6-(dihydrolipoyl)lysine <=> CoA + [Dihydrolipoyllysine-residue succinyltransferase] S-succinyldihydrolipoyllysine (R02570, EC 2.3.1.61). Catalysed by 2-oxoglutarate dehydrogenase E2 component (dihydrolipoamide succinyltransferase): BE24_04465.
(6) Enzyme N6-(dihydrolipoyl)lysine => Enzyme N6-(lipoyl)lysine. Enzyme N6-(dihydrolipoyl)lysine + NAD+ <=> Enzyme N6-(lipoyl)lysine + NADH + H+ (R07618, EC 1.8.1.4). Catalysed by dihydrolipoyl dehydrogenase: BE24_02805, BE24_04920.
- Alternative to steps 4-5: 2-Oxoglutarate <=> Succinyl-CoA. 2 Reduced ferredoxin + Succinyl-CoA + CO2 + 2 H+ <=> 2 Oxidized ferredoxin + 2-Oxoglutarate + CoA (R01197, EC 1.2.7.11, 1.2.7.3). Catalysed by 2-oxoglutarate/2-oxoacid ferredoxin oxidoreductase subunit alpha: BE24_03730; 2-oxoglutarate/2-oxoacid ferredoxin oxidoreductase subunit beta: BE24_03735.
(7) Succinyl-CoA <=> Succinate. ATP + Succinate + CoA <=> ADP + Orthophosphate + Succinyl-CoA (R00405, EC 6.2.1.5). Catalysed by succinyl-CoA synthetase alpha subunit: BE24_03515; succinyl-CoA synthetase beta subunit: sucC (BE24_03510).
(8) Succinate <=> Fumarate. Quinone + Succinate <=> Hydroquinone + Fumarate (R02164, EC 1.3.5.1). Catalysed by succinate dehydrogenase flavoprotein subunit: sdhA (BE24_03035); succinate dehydrogenase iron-sulfur subunit: sdhB (BE24_03040); succinate dehydrogenase cytochrome b subunit: BE24_03030.
(9) Fumarate <=> (S)-Malate. (S)-Malate <=> Fumarate + H2O (R01082, EC 4.2.1.2). Catalysed by fumarate hydratase, class II: BE24_06845.
(10) (S)-Malate => Oxaloacetate. (S)-Malate + NAD+ <=> Oxaloacetate + NADH + H+ (R00342, EC 1.1.1.37). Catalysed by malate dehydrogenase: BE24_01215. Alternatively: (S)-Malate + Quinone <=> Oxaloacetate + Hydroquinone (R00361, EC 1.1.5.4). Catalysed by malate dehydrogenase (quinone): BE24_09275, BE24_11225.

## Pentose phosphate pathway, oxidative phase, glucose-6P => ribulose-5P (module M00006, complete in this genome)
(1) beta-D-Glucose 6-phosphate => D-Glucono-1,5-lactone 6-phosphate. beta-D-Glucose 6-phosphate + NADP+ <=> D-Glucono-1,5-lactone 6-phosphate + NADPH + H+ (R02736, EC 1.1.1.363, 1.1.1.49). Catalysed by glucose-6-phosphate 1-dehydrogenase: BE24_04860. Alternatively: beta-D-Glucose 6-phosphate + NAD+ <=> D-Glucono-1,5-lactone 6-phosphate + NADH + H+ (R10907, EC 1.1.1.363). Catalysed by glucose-6-phosphate 1-dehydrogenase: BE24_04860.
(2) D-Glucono-1,5-lactone 6-phosphate => 6-Phospho-D-gluconate. D-Glucono-1,5-lactone 6-phosphate + H2O <=> 6-Phospho-D-gluconate (R02035, EC 3.1.1.31). Catalysed by 6-phosphogluconolactonase: BE24_07520.
(3) 6-Phospho-D-gluconate => D-Ribulose 5-phosphate. 6-Phospho-D-gluconate + NADP+ <=> D-Ribulose 5-phosphate + CO2 + NADPH + H+ (R01528, EC 1.1.1.44). Catalysed by 6-phosphogluconate dehydrogenase: BE24_04880. Alternatively: 6-Phospho-D-gluconate + NAD+ <=> D-Ribulose 5-phosphate + CO2 + NADH + H+ (R10221, EC 1.1.1.343). Catalysed by 6-phosphogluconate dehydrogenase: BE24_04880.

## Formaldehyde assimilation, ribulose monophosphate pathway (module M00345, complete in this genome)
(1) D-Ribulose 5-phosphate + Formaldehyde <=> D-arabino-Hex-3-ulose 6-phosphate (R05338, EC 4.1.2.43). Catalysed by 3-hexulose-6-phosphate synthase: BE24_00590.
(2) D-arabino-Hex-3-ulose 6-phosphate <=> D-Fructose 6-phosphate (R05339, EC 5.3.1.27). Catalysed by 6-phospho-3-hexuloisomerase: BE24_00595.
(3) D-Fructose 6-phosphate => D-Fructose 1,6-bisphosphate. Reaction R00756 (BE24_06130), as in step 3 of module M00001.
(4) D-Fructose 1,6-bisphosphate <=> D-Glyceraldehyde 3-phosphate. Reaction R01068 (BE24_10980, BE24_08095), as in step 4 of module M00001.

## Glycine cleavage system (module M00621, complete in this genome)
(1) Glycine + Lipoylprotein <=> [Protein]-S8-aminomethyldihydrolipoyllysine + CO2 (R03425, EC 1.4.4.2). Catalysed by glycine cleavage system P protein (glycine dehydrogenase) subunit 1: BE24_05015; glycine cleavage system P protein (glycine dehydrogenase) subunit 2: BE24_05010.
(2) [Protein]-S8-aminomethyldihydrolipoyllysine + Tetrahydrofolate <=> Dihydrolipoylprotein + 5,10-Methylenetetrahydrofolate + Ammonia (R04125, EC 2.1.2.10). Catalysed by glycine cleavage system T protein (aminomethyltransferase): BE24_05020.
(3) Dihydrolipoylprotein => Lipoylprotein. Dihydrolipoylprotein + NAD+ <=> Lipoylprotein + NADH + H+ (R03815, EC 1.8.1.4). Catalysed by dihydrolipoyl dehydrogenase: BE24_02805, BE24_04920.
(4) From the substrate of step 2: Glycine + Tetrahydrofolate => Ammonia + 5,10-Methylenetetrahydrofolate. Glycine + Tetrahydrofolate + NAD+ <=> 5,10-Methylenetetrahydrofolate + Ammonia + CO2 + NADH + H+ (R01221, EC 1.4.1.27). Catalysed by glycine cleavage system P protein (glycine dehydrogenase) subunit 1: BE24_05015; glycine cleavage system P protein (glycine dehydrogenase) subunit 2: BE24_05010; dihydrolipoyl dehydrogenase: BE24_02805, BE24_04920; glycine cleavage system T protein (aminomethyltransferase): BE24_05020; glycine cleavage system H protein: BE24_01905.

## Cysteine biosynthesis, serine => cysteine (module M00021, complete in this genome)
(1) L-Serine => O-Acetyl-L-serine. L-Serine + Acetyl-CoA <=> O-Acetyl-L-serine + CoA (R00586, EC 2.3.1.30). Catalysed by serine O-acetyltransferase: BE24_00065, BE24_12200.
(2) O-Acetyl-L-serine + Hydrogen sulfide => L-Cysteine. O-Acetyl-L-serine + Hydrogen sulfide <=> L-Cysteine + Acetate (R00897, EC 2.5.1.47). Catalysed by cysteine synthase: BE24_07030.

## Phosphate acetyltransferase-acetate kinase pathway, acetyl-CoA => acetate (module M00579, complete in this genome)
(1) Acetyl-CoA <=> Acetyl phosphate. Acetyl-CoA + Orthophosphate <=> CoA + Acetyl phosphate (R00230, EC 2.3.1.8). Catalysed by phosphate acetyltransferase: eutD (BE24_00730).
(2) Acetyl phosphate <=> Acetate. ATP + Acetate <=> ADP + Acetyl phosphate (R00315, EC 2.7.2.1). Catalysed by acetate kinase: BE24_06200.

## Pentose phosphate pathway (Pentose phosphate cycle) (module M00004, partly present)
(1) beta-D-Glucose 6-phosphate => D-Glucono-1,5-lactone 6-phosphate. Reaction R02736 (BE24_04860), as in step 1 of module M00006. Alternatively: Reaction R10907 (BE24_04860), as in step 1 of module M00006.
(2) D-Glucono-1,5-lactone 6-phosphate => 6-Phospho-D-gluconate. Reaction R02035 (BE24_07520), as in step 2 of module M00006.
(3) 6-Phospho-D-gluconate => D-Ribulose 5-phosphate. Reaction R01528 (BE24_04880), as in step 3 of module M00006. Alternatively: Reaction R10221 (BE24_04880), as in step 3 of module M00006.
(4) D-Ribulose 5-phosphate <=> D-Xylulose 5-phosphate (R01529, EC 5.1.3.1). Catalysed by ribulose-phosphate 3-epimerase: BE24_03365.
(5) From the product of step 3: D-Ribulose 5-phosphate <=> D-Ribose 5-phosphate. D-Ribose 5-phosphate <=> D-Ribulose 5-phosphate (R01056, EC 5.3.1.6). Catalysed by ribose 5-phosphate isomerase A: BE24_09135; ribose 5-phosphate isomerase B: BE24_09330.
(6) D-Ribose 5-phosphate + D-Xylulose 5-phosphate <=> Sedoheptulose 7-phosphate + D-Glyceraldehyde 3-phosphate. Sedoheptulose 7-phosphate + D-Glyceraldehyde 3-phosphate <=> D-Ribose 5-phosphate + D-Xylulose 5-phosphate (R01641, EC 2.2.1.1). Catalysed by transketolase: BE24_04005.
(7) Sedoheptulose 7-phosphate + D-Glyceraldehyde 3-phosphate <=> D-Erythrose 4-phosphate + D-Fructose 6-phosphate. Reaction R08575. No gene is listed for this step.
(8) D-Erythrose 4-phosphate + D-Xylulose 5-phosphate <=> D-Fructose 6-phosphate + D-Glyceraldehyde 3-phosphate. D-Fructose 6-phosphate + D-Glyceraldehyde 3-phosphate <=> D-Erythrose 4-phosphate + D-Xylulose 5-phosphate (R01067, EC 2.2.1.1). Catalysed by transketolase: BE24_04005.
(9) D-Fructose 6-phosphate <=> alpha-D-Glucose 6-phosphate. Reaction R13199 (BE24_02210), as in step 2 of module M00001.
(10) alpha-D-Glucose 6-phosphate <=> beta-D-Glucose 6-phosphate (R02739, EC 5.3.1.9). Catalysed by glucose-6-phosphate isomerase: BE24_02210.

## Reductive citrate cycle (Arnon-Buchanan cycle) (module M00173, partly present)
(1) Acetyl-CoA <=> Pyruvate. 2 Reduced ferredoxin + Acetyl-CoA + CO2 + 2 H+ <=> 2 Oxidized ferredoxin + Pyruvate + CoA (R01196, EC 1.2.7.11). Catalysed by 2-oxoglutarate/2-oxoacid ferredoxin oxidoreductase subunit alpha: BE24_03730; 2-oxoglutarate/2-oxoacid ferredoxin oxidoreductase subunit beta: BE24_03735.
(2) Pyruvate => Phosphoenolpyruvate. ATP + Pyruvate + Orthophosphate <=> AMP + Phosphoenolpyruvate + Diphosphate (R00206, EC 2.7.9.1). Catalysed by pyruvate, orthophosphate dikinase: BE24_11055.
(3) Phosphoenolpyruvate => Oxaloacetate. Reaction R00345. No gene is listed for this step.
- Alternative to steps 2-3: Pyruvate => Oxaloacetate. ATP + Pyruvate + HCO3- <=> ADP + Orthophosphate + Oxaloacetate (R00344, EC 6.4.1.1). Catalysed by pyruvate carboxylase: BE24_02900.
(4) Oxaloacetate <=> (S)-Malate. Reaction R00342 (BE24_01215), as in step 10 of module M00009.
(5) (S)-Malate <=> Fumarate. Reaction R01082 (BE24_06845), as in step 9 of module M00009.
(6) Fumarate <=> Succinate. Reaction R02164 (sdhA, sdhB, BE24_03030), as in step 8 of module M00009.
(7) Succinate <=> Succinyl-CoA. Reaction R00405 (BE24_03515, sucC), as in step 7 of module M00009.
(8) Succinyl-CoA <=> 2-Oxoglutarate. Reaction R01197 (BE24_03730, BE24_03735), as in the alternative to steps 4-5 of module M00009.
(9) 2-Oxoglutarate <=> Isocitrate. Reaction R00267 (BE24_06110), as in step 3 of module M00009.
(10) Isocitrate => cis-Aconitate. Reaction R01900 (BE24_04045), as in step 2 of module M00009.
(11) cis-Aconitate => Citrate. Reaction R01325 (BE24_04045), as in step 2 of module M00009.
(12) Citrate => (3S)-Citryl-CoA. Reaction R01322. No gene is listed for this step.
(13) (3S)-Citryl-CoA => Oxaloacetate + Acetyl-CoA. Reaction R00354. No gene is listed for this step.

## Semi-phosphorylative Entner-Doudoroff pathway, gluconate => glycerate-3P (module M00308, partly present)
(1) D-Gluconic acid => 2-Dehydro-3-deoxy-D-gluconate. Reaction R01538. No gene is listed for this step.
(2) 2-Dehydro-3-deoxy-D-gluconate => 2-Dehydro-3-deoxy-6-phospho-D-gluconate. ATP + 2-Dehydro-3-deoxy-D-gluconate <=> ADP + 2-Dehydro-3-deoxy-6-phospho-D-gluconate (R01541, EC 2.7.1.45). Catalysed by 2-dehydro-3-deoxygluconokinase: BE24_00330.
(3) 2-Dehydro-3-deoxy-6-phospho-D-gluconate <=> D-Glyceraldehyde 3-phosphate + Pyruvate (R05605, EC 4.1.2.14). Catalysed by 2-dehydro-3-deoxyphosphogluconate aldolase / (4S)-4-hydroxy-2-oxoglutarate aldolase: BE24_00325, BE24_09920.
(4) D-Glyceraldehyde 3-phosphate <=> 3-Phospho-D-glyceroyl phosphate. Reaction R01061 (BE24_01645, BE24_06075), as in step 6 of module M00001. Alternatively: Reaction R01063 (BE24_06075), as in step 6 of module M00001.
(5) 3-Phospho-D-glyceroyl phosphate <=> 3-Phospho-D-glycerate. Reaction R01512 (BE24_01650), as in step 7 of module M00001.

## Further reactions
- Acetyl-CoA => Malonyl-CoA. ATP + Acetyl-CoA + HCO3- <=> ADP + Orthophosphate + Malonyl-CoA (R00742, EC 6.4.1.2). Catalysed by acetyl-CoA carboxylase, biotin carboxylase subunit: BE24_04970, BE24_05700; acetyl-CoA carboxylase carboxyl transferase subunit alpha: BE24_06135; acetyl-CoA carboxylase carboxyl transferase subunit beta: BE24_06140; acetyl-CoA carboxylase biotin carboxyl carrier protein: BE24_05705.
- (S)-3-Hydroxybutanoyl-CoA <=> Acetoacetyl-CoA. (S)-3-Hydroxybutanoyl-CoA + NAD+ <=> Acetoacetyl-CoA + NADH + H+ (R01975, EC 1.1.1.35). Catalysed by 3-hydroxyacyl-CoA dehydrogenase: BE24_12695.
- Acetoacetyl-CoA <=> Acetyl-CoA. 2 Acetyl-CoA <=> CoA + Acetoacetyl-CoA (R00238, EC 2.3.1.9). Catalysed by acetyl-CoA C-acetyltransferase: BE24_00660, BE24_10340.
- D-Erythrose 4-phosphate + Glycerone phosphate => Sedoheptulose 1,7-bisphosphate. Sedoheptulose 1,7-bisphosphate <=> Glycerone phosphate + D-Erythrose 4-phosphate (R01829, EC 4.1.2.13). Catalysed by fructose-bisphosphate aldolase, class I: BE24_10980; fructose-bisphosphate aldolase, class II: BE24_08095.
- Hydrogen peroxide => Oxygen. 2 Hydrogen peroxide <=> Oxygen + 2 H2O (R00009, EC 1.11.1.6). Catalysed by catalase: BE24_03960, BE24_13240, BE24_13475.
- Glycine => L-Serine. 5,10-Methylenetetrahydrofolate + Glycine + H2O <=> Tetrahydrofolate + L-Serine (R00945, EC 2.1.2.1). Catalysed by glycine hydroxymethyltransferase: BE24_08035.
- (S)-Malate <=> Pyruvate. (S)-Malate + NAD+ <=> Pyruvate + CO2 + NADH + H+ (R00214, EC 1.1.1.38). Catalysed by malate dehydrogenase (oxaloacetate-decarboxylating): BE24_00650, BE24_06145.
- Acetate => Acetyl-CoA. ATP + Acetate + CoA <=> AMP + Diphosphate + Acetyl-CoA (R00235, EC 6.2.1.1). Catalysed by acetyl-CoA synthetase: BE24_06315, BE24_12870.
- Formate + Tetrahydrofolate => 10-Formyltetrahydrofolate. Tetrahydrofolate + Formate + ATP <=> ADP + Orthophosphate + 10-Formyltetrahydrofolate (R00943, EC 6.3.4.3). Catalysed by formate--tetrahydrofolate ligase: BE24_06310.
- 10-Formyltetrahydrofolate => 5,10-Methenyltetrahydrofolate. 5,10-Methenyltetrahydrofolate + H2O <=> 10-Formyltetrahydrofolate + H+ (R01655, EC 3.5.4.9). Catalysed by methylenetetrahydrofolate dehydrogenase (NADP+) / methenyltetrahydrofolate cyclohydrolase: BE24_02640.
- 5,10-Methenyltetrahydrofolate => 5,10-Methylenetetrahydrofolate. 5,10-Methylenetetrahydrofolate + NADP+ <=> 5,10-Methenyltetrahydrofolate + NADPH (R01220, EC 1.5.1.5). Catalysed by methylenetetrahydrofolate dehydrogenase (NADP+) / methenyltetrahydrofolate cyclohydrolase: BE24_02640.
- Oxaloacetate => Phosphoenolpyruvate. ATP + Oxaloacetate <=> ADP + Phosphoenolpyruvate + CO2 (R00341, EC 4.1.1.49). Catalysed by phosphoenolpyruvate carboxykinase (ATP): BE24_06545.
- 3-Phospho-D-glycerate => 3-Phosphonooxypyruvate. 3-Phospho-D-glycerate + NAD+ <=> 3-Phosphonooxypyruvate + NADH + H+ (R01513, EC 1.1.1.95). Catalysed by D-3-phosphoglycerate dehydrogenase / 2-oxoglutarate reductase: BE24_06275.
- D-Ribose 5-phosphate <=> 5-Phospho-alpha-D-ribose 1-diphosphate. ATP + D-Ribose 5-phosphate <=> AMP + 5-Phospho-alpha-D-ribose 1-diphosphate (R01049, EC 2.7.6.1). Catalysed by ribose-phosphate pyrophosphokinase: BE24_07095.
- (Z)-But-2-ene-1,2,3-tricarboxylate <=> (2S,3R)-3-Hydroxybutane-1,2,3-tricarboxylate. (2S,3R)-3-Hydroxybutane-1,2,3-tricarboxylate <=> (Z)-But-2-ene-1,2,3-tricarboxylate + H2O (R04425, EC 4.2.1.99). Catalysed by aconitate hydratase A / 2-methylisocitrate dehydratase: BE24_04045.
- Pyruvate => Acetyl-CoA. Pyruvate + CoA + NAD+ <=> Acetyl-CoA + CO2 + NADH + H+ (R00209, EC 1.2.1.104). Catalysed by pyruvate dehydrogenase E1 component subunit alpha: BE24_02790; pyruvate dehydrogenase E1 component subunit beta: BE24_02795; dihydrolipoyl dehydrogenase: BE24_02805, BE24_04920; pyruvate dehydrogenase E2 component (dihydrolipoyllysine-residue acetyltransferase): BE24_02800.
- 2-Oxoglutarate => Succinyl-CoA. 2-Oxoglutarate + CoA + NAD+ <=> Succinyl-CoA + CO2 + NADH + H+ (R08549, EC 1.2.1.105). Catalysed by 2-oxoglutarate dehydrogenase E1 component: BE24_04470; dihydrolipoyl dehydrogenase: BE24_02805, BE24_04920; 2-oxoglutarate dehydrogenase E2 component (dihydrolipoamide succinyltransferase): BE24_04465.
- alpha-D-Glucose 6-phosphate <=> beta-D-Fructose 6-phosphate (R02740, EC 5.3.1.9). Catalysed by glucose-6-phosphate isomerase: BE24_02210.
- L-Serine => Ammonia + Pyruvate. L-Serine <=> Pyruvate + Ammonia (R00220, EC 4.3.1.17, 4.3.1.19). Catalysed by L-serine dehydratase: BE24_03390, BE24_03395, BE24_13260, BE24_13265; threonine dehydratase: BE24_07770.
- Ammonia => Carbamoyl phosphate. ATP + Ammonia + HCO3- <=> ADP + Carbamoyl phosphate + H2O (R00150, EC 2.7.2.2). Catalysed by carbamate kinase: BE24_13565.
- Formate => CO2. Formate + NAD+ <=> H+ + CO2 + NADH (R00519, EC 1.17.1.9). Catalysed by formate dehydrogenase major subunit: BE24_08975.
- D-Gluconic acid => 6-Phospho-D-gluconate. ATP + D-Gluconic acid <=> ADP + 6-Phospho-D-gluconate (R01737, EC 2.7.1.12). Catalysed by gluconokinase: BE24_09965.
- Links beta-D-Glucose and D-Glucono-1,5-lactone. beta-D-Glucose + NAD+ <=> D-Glucono-1,5-lactone + NADH + H+ (R01520, EC 1.1.1.47). Catalysed by glucose 1-dehydrogenase: BE24_08705.
- Links beta-D-Glucose and D-Glucono-1,5-lactone. beta-D-Glucose + NADP+ <=> D-Glucono-1,5-lactone + NADPH + H+ (R01521, EC 1.1.1.47). Catalysed by glucose 1-dehydrogenase: BE24_08705.

## Modules complete in this genome
- Cysteine biosynthesis, serine => cysteine (M00021)
- Formaldehyde assimilation, ribulose monophosphate pathway (M00345)
- Citrate cycle, first carbon oxidation, oxaloacetate => 2-oxoglutarate (M00010)
- Citrate cycle, second carbon oxidation, 2-oxoglutarate => oxaloacetate (M00011)
- Glycolysis, core module involving three-carbon compounds (M00002)
- PRPP biosynthesis, ribose-5P => PRPP (M00005)
- Pentose phosphate pathway, oxidative phase, glucose-6P => ribulose-5P (M00006)
- Glycolysis (Embden-Meyerhof pathway), glucose => pyruvate (M00001)
- Citrate cycle (TCA cycle, Krebs cycle) (M00009)
- Glycine cleavage system (M00621)
- Phosphate acetyltransferase-acetate kinase pathway, acetyl-CoA => acetate (M00579)
- Pentose phosphate pathway, archaea, fructose-6P => ribose-5P (M00580)
- Pyruvate oxidation, pyruvate => acetyl-CoA (M00307)
